One subsystem of GCA_000742135.1 (dienerlab/2026_strain_course), a genome-scale metabolic model of an organism or community that the file does not name: 3 reactions and 6 genes.

1. malonyl-CoA carboxy-lyase (acetyl-CoA-forming), EC 4.1.1.9
   H+ + Malonyl-CoA → CO2 + Acetyl-CoA  (cytosol)
   Genes: KN046818_1_1562 or KN046818_1_2014 or KN046818_1_2155 or KN046818_1_2198 or KN046818_1_2691

2. Methylmalonyl-CoA carboxy-lyase, EC 4.1.1.9
   Methylmalonyl-CoA → CO2 + Propionyl-CoA  (cytosol)
   Genes: KN046818_1_487 or KN046818_1_1562 or KN046818_1_2014 or KN046818_1_2155 or KN046818_1_2198 or KN046818_1_2691

3. methylmalonyl-CoA carboxy-lyase, EC 4.1.1.9
   H+ + L-methylmalonyl-CoA → CO2 + Propionyl-CoA  (cytosol)
   Genes: KN046818_1_487 or KN046818_1_1562 or KN046818_1_2014 or KN046818_1_2155 or KN046818_1_2198 or KN046818_1_2691

Subsystem: curacin A biosynthesis